One subsystem of 495.31 (emmamglass/PATHGENN), a genome-scale metabolic model of Neisseria elongata: 4 reactions and 6 genes.
The model file names no subsystems; reactions are grouped by the subsystem or pathway that their identifiers have in BiGG, VMH, KEGG or MetaCyc, so a group may be only a fragment of its pathway.
Gene identifiers with a prefix, such as vcy:IX92_02450, appear to be sequence matches in KEGG and can belong to other species.

- beta-Lactose + H2O <-> beta D-Galactose + ALPHA-D-GLUCOSE in the cytosol. Lactose galactohydrolase (EC 3.2.1.108), encoded by vcy:IX92_02450.
- UDP-glucose <-> UDP-galactose in the cytosol. 4-epimerase (EC 5.1.3.2), encoded by mtho:MOTHE_c06240 or nel:NELON_10720 or pphr:APZ00_11270.
- UDP-glucose + D-Galactose 1-phosphate <-> UDP-galactose + Glucose-1-phosphate in the cytosol. UDPglucose:alpha-D-galactose-1-phosphate uridylyltransferase (EC 2.7.7.12), encoded by nel:NELON_07430.
- Galactose + ATP <-> ADP + H+ + D-Galactose 1-phosphate in the cytosol. ATP:D-galactose 1-phosphotransferase (EC 2.7.1.6), encoded by nel:NELON_07465.

Genes: vcy:IX92_02450, nel:NELON_07430, mtho:MOTHE_c06240, nel:NELON_10720, pphr:APZ00_11270, nel:NELON_07465

Subsystem: Galactose metabolism